Fatty acid oxidation in an organism or community that the file does not name
Subsystem of Co-Culture Model (esig626/Metabolic_Networks), a genome-scale metabolic model of an organism or community that the file does not name. It holds 40 reactions.
The model file names no subsystems; reactions are grouped by the subsystem or pathway that their identifiers have in BiGG, VMH, KEGG or MetaCyc, so a group may be only a fragment of its pathway.

1. Beta oxidation of long chain fatty acid
   6 CoA + 6 FAD + 6 H2O + 6 NAD+ + Tetradecanoyl-CoA (n-C14:0CoA) <=> 7 Acetyl-CoA + 6 FADH2 + 6 H+ + 6 NADH  (mitochondrion)

2. Beta oxidation of long chain fatty acid
   7 CoA + 7 FAD + 7 H2O + 7 NAD+ + Palmitoyl-CoA (n-C16:0CoA) <=> 8 Acetyl-CoA + 7 FADH2 + 7 H+ + 7 NADH  (mitochondrion)

3. Beta oxidation of long chain fatty acid
   4 CoA + 4 FAD + 4 H2O + 4 NAD+ + Palmitoyl-CoA (n-C16:0CoA) <=> 4 Acetyl-CoA + 4 FADH2 + 4 H+ + 4 NADH + Octanoyl-CoA (n-C8:0CoA)  (mitochondrion)

4. Beta oxidation  fatty acid
   4 CoA + 3 FAD + 4 H2O + Hexadecenoyl-CoA (n-C16:1CoA) + 4 NAD+ <=> 4 Acetyl-CoA + 3 FADH2 + 4 H+ + 4 NADH + Octanoyl-CoA (n-C8:0CoA)  (mitochondrion)

5. Beta oxidation of long chain fatty acid
   CoA + FAD + H2O + NAD+ + Stearoyl-CoA (n-C18:0CoA) <=> Acetyl-CoA + FADH2 + H+ + NADH + Palmitoyl-CoA (n-C16:0CoA)  (mitochondrion)

6. Beta oxidation  fatty acid
   5 CoA + 4 FAD + 5 H2O + 5 NAD+ + Trans-Octadec-2-enoyl-CoA <=> 5 Acetyl-CoA + 4 FADH2 + 5 H+ + 5 NADH + Octanoyl-CoA (n-C8:0CoA)  (mitochondrion)

7. Beta oxidation  fatty acid
   5 CoA + 4 FAD + 5 H2O + 5 NAD+ + Octadecenoyl-CoA (n-C18:1CoA) <=> 5 Acetyl-CoA + 4 FADH2 + 5 H+ + 5 NADH + Octanoyl-CoA (n-C8:0CoA)  (mitochondrion)

8. Beta oxidation of fatty acid
   5 CoA + 3 FAD + 5 H2O + Linoelaidyl coenzyme A + 5 NAD+ <=> 5 Acetyl-CoA + 3 FADH2 + 5 H+ + 5 NADH + Octanoyl-CoA (n-C8:0CoA)  (mitochondrion)

9. Beta oxidation of fatty acid
   CoA + Dihomo-gamma-linolenyl coenzyme A + FAD + H2O + NAD+ <=> Acetyl-CoA + FADH2 + H+ + Gamma-linolenoyl-CoA + NADH  (mitochondrion)

10. Beta oxidation  fatty acid
   CoA + Eicosatetranoyl coenzyme A + FAD + H2O + NAD+ <=> Acetyl-CoA + FADH2 + H+ + NADH + Stearidonyl coenzyme A  (mitochondrion)

11. Beta oxidation of fatty acid
   CoA + H2O + NAD+ + Timnodonyl coenzyme A <=> Acetyl-CoA + H+ + NADH + Stearidonyl coenzyme A  (mitochondrion)

12. Beta oxidation of long chain fatty acid
   Adrenyl coenzyme A + CoA + FAD + H2O + NAD+ <=> Acetyl-CoA + C20:4-CoA + FADH2 + H+ + NADH  (mitochondrion)

13. Beta oxidation of fatty acid
   2 CoA + Docosa-4,7,10,13,16-pentaenoyl coenzyme A + 2 H2O + 2 NAD+ <=> 2 Acetyl-CoA + 2 H+ + Gamma-linolenoyl-CoA + 2 NADH  (mitochondrion)

14. Beta oxidation of long chain fatty acid
   Cervonyl coenzyme A + CoA + H2O + NAD+ <=> Acetyl-CoA + H+ + NADH + Timnodonyl coenzyme A  (mitochondrion)

15. Beta oxidation of med/long chain fatty acid
   3 CoA + 3 FAD + 3 H2O + 3 NAD+ + Octanoyl-CoA (n-C8:0CoA) <=> 4 Acetyl-CoA + 3 FADH2 + 3 H+ + 3 NADH  (mitochondrion)

16. Activation of adipic acid for formation of adipoyl carnitine
   Adipic acid; hexane-1,6-dioic acid + ATP C10H12N5O13P3 + CoA <=> Adipoyl-CoA; 5-Carboxypentanoyl-CoA + AMP C10H12N5O7P + Diphosphate  (cytoplasm)

17. Production of adipoylcarnitine
   Adipoyl-CoA; 5-Carboxypentanoyl-CoA + L-Carnitine <=> Adipoyl carnitine; 5-Carboxypentanoyl carnitine + CoA  (cytoplasm)

18. Transport of adipoyl carnitine into cytosol
   Adipoyl carnitine; 5-Carboxypentanoyl carnitine [peroxisome] <=> Adipoyl carnitine; 5-Carboxypentanoyl carnitine [cytoplasm]

19. Production of adipoyl carnitine
   Adipoyl-CoA; 5-Carboxypentanoyl-CoA + L-Carnitine <=> Adipoyl carnitine; 5-Carboxypentanoyl carnitine + CoA  (peroxisome)

20. Thioesterification of adipoyl coA for release into cytosol
   Adipoyl-CoA; 5-Carboxypentanoyl-CoA + H2O <=> Adipic acid; hexane-1,6-dioic acid + CoA + H+  (peroxisome)

21. Transport of sebacoyl carnitine into cytosol
   Sebacoyl carnitine; decanedioyl carnitin [peroxisome] <=> Sebacoyl carnitine; decanedioyl carnitin [cytoplasm]

22. Production of sebacoylcarnitine
   L-Carnitine + Sebacoyl Coenzyme A <=> Sebacoyl carnitine; decanedioyl carnitin + CoA  (cytoplasm)

23. Thioesterification of Dodecanedioyl Coenzyme A for Release into Cytosol
   Dodecanedioyl Coenzyme A + H2O <=> CoA + Dodecanedioic Acid + H+  (peroxisome)

24. Transport of Dodecanedioic Acid by Diffusion
   Dodecanedioic Acid [peroxisome] <=> Dodecanedioic Acid [cytoplasm]

25. Activation of Dodecanedioic Acid
   ATP C10H12N5O13P3 + CoA + Dodecanedioic Acid <=> AMP C10H12N5O7P + Dodecanedioyl Coenzyme A + Diphosphate  (cytoplasm)

26. Production of propionylcarnitine
   L-Carnitine + Propanoyl-CoA <=> CoA + Propionyl-carnitine  (cytoplasm)

27. Production of butyrylcarnitine
   Butanoyl-CoA + L-Carnitine <=> Butyryl carnitine + CoA  (cytoplasm)

28. Transport of butyryl carnitine in the mitochondrial matrix for final hydrolysis
   Butyryl carnitine + CoA <=> Butanoyl-CoA + L-Carnitine  (mitochondrion)

29. Transport of succinyl carnitine into cytosol
   Succinyl carnitine [peroxisome] <=> Succinyl carnitine [cytoplasm]

30. Production of suberylcarnitine
   L-Carnitine + Suberyl-CoA; octadioyl-CoA <=> Suberyl carnitine; octanedioyl carnitine + CoA  (cytoplasm)

31. Transport of Decanoate (n-C10:0) into the cell by diffusion
   Decanoate (n-C10:0) [extracellular] <=> Decanoate (n-C10:0) [cytoplasm]

32. Transport of Decanoate (n-C10:0) into the E.R. by diffusion
   Decanoate (n-C10:0) [cytoplasm] <=> Decanoate (n-C10:0) [endoplasmic_reticulum]

33. Activation of docosanoic acid for transport
   ATP C10H12N5O13P3 + CoA + Behenate, Docosanoate <=> AMP C10H12N5O7P + Docosanoyl Coenzyme A + Diphosphate  (cytoplasm)

34. Transport of Docosanoic Acid by Diffusion
   Behenate, Docosanoate [cytoplasm] <=> Behenate, Docosanoate [endoplasmic_reticulum]

35. Transport of Hexanoyl Coenzyme A (N-C6:0CoA) from Mitochondria into Cytosol
   Hexanoyl-CoA (n-C6:0CoA) [mitochondrion] <=> Hexanoyl-CoA (n-C6:0CoA) [cytoplasm]

36. Transport of Hexadecanedioc Acid by Diffusion
   Hexadecanediocacid [cytoplasm] <=> Hexadecanediocacid [endoplasmic_reticulum]

37. Transport of Hexadecanedioyl Coa
   Hexadecanedioyl Coenzyme A [endoplasmic_reticulum] <=> Hexadecanedioyl Coenzyme A [peroxisome]

38. Acylcoa Hydrolase, Peroxisome
   H2O + Hexanoyl-CoA (n-C6:0CoA) <=> CoA + H+ + Hexanoate (n-C6:0)  (peroxisome)

39. Electron transfer flavoprotein
   Electron transfer flavoprotein oxidized + FADH2 <=> Electron transfer flavoprotein reduced + FAD  (mitochondrion)

40. Electron transfer flavoprotein-ubiquinone oxidoreductase
   Electron transfer flavoprotein reduced + Ubiquinone-10 <=> Electron transfer flavoprotein oxidized + Ubiquinol-10  (mitochondrion)